Pterin metabolism|Methanopterin biosynthesis2|tRNA modification Archaea Henri|Folate Biosynthesis|Queuosine-Archaeosine Biosynthesis|Folate Biosynthesis (Phoenix Copy)|Zinc regulated enzymes|Pterin metabolism 3 in an organism or community that the file does not name
Subsystem of AAA278I18Balanced (celawson87/reverseEcology), a genome-scale metabolic model of an organism or community that the file does not name. It holds 5 reactions and 1 gene.

1. GTP 7,8-8,9-dihydrolase, EC 3.5.4.16
   H2O + GTP → Formamidopyrimidine nucleoside triphosphate  (cytoplasm)
   Genes: kb|g.236175.CDS.557

2. Formamidopyrimidine nucleoside triphosphate 7,8-8,9-dihydrolase, EC 3.5.4.16
   H2O + Formamidopyrimidine nucleoside triphosphate ⇌ H+ + 2,5-Diaminopyrimidine nucleoside triphosphate + Formate  (cytoplasm)
   Genes: kb|g.236175.CDS.557

3. GTP 7,8-8,9-dihydrolase, EC 3.5.4.16, 6.-.-.-
   2,5-Diaminopyrimidine nucleoside triphosphate ⇌ 2,5-Diamino-6-(5'-triphosphoryl-3',4'-trihydroxy-2'-oxopentyl)- amino-4-oxopyrimidine  (cytoplasm)
   Genes: kb|g.236175.CDS.557

4. GTP 7,8-8,9-dihydrolase, EC 3.5.4.16
   H2O + GTP → H+ + Formate + 7,8-Dihydroneopterin 3'-triphosphate  (cytoplasm)
   Genes: kb|g.236175.CDS.557

5. 2-Amino-4-hydroxy-6-(erythro-1,2,3-trihydroxypropyl), EC 3.5.4.16
   H2O + 7,8-Dihydroneopterin 3'-triphosphate → 2,5-Diamino-6-(5'-triphosphoryl-3',4'-trihydroxy-2'-oxopentyl)- amino-4-oxopyrimidine  (cytoplasm)
   Genes: kb|g.236175.CDS.557